AGORA2 Klebsiella pneumoniae UHKPC29: Purine synthesis
Organism: Klebsiella pneumoniae UHKPC29
13 reactions and 19 genes.
Reactions are grouped by the subsystem they have in other AGORA2 strains.

1. adenylsuccinate lyase, EC 4.3.2.2
   N6-(1,2-Dicarboxyethyl)-AMP <-> AMP + Fumarate  (cytoplasm)
   Genes: HK47_RS08805 or WP_004150804.1 or HK47_RS08805 or WP_004150804.1

2. adenylosuccinate lyase, EC 4.3.2.2
   (S)-2-[5-Amino-1-(5-phospho-D-ribosyl)imidazole-4-carboxamido]succinate <-> 5-Amino-1-(5-Phospho-D-ribosyl)imidazole-4-carboxamide + Fumarate  (cytoplasm)
   Genes: WP_004150804.1 or HK47_RS08805 or HK47_RS08805 or WP_004150804.1

3. Phosphoribosylaminoimidazolecarboxamide Formyltransferase, EC 2.1.2.3
   10-Formyltetrahydrofolate + 5-Amino-1-(5-Phospho-D-ribosyl)imidazole-4-carboxamide <-> 5-Formamido-1-(5-phospho-D-ribosyl)imidazole-4-carboxamide + 5,6,7,8-Tetrahydrofolate  (cytoplasm)
   Genes: HK47_RS18290 and HK47_RS18290

4. IMP Cyclohydrolase, EC 2.1.2.3, 3.5.4.10
   H2O + IMP <-> 5-Formamido-1-(5-phospho-D-ribosyl)imidazole-4-carboxamide  (cytoplasm)
   Genes: HK47_RS18290 and HK47_RS18290

5. Glutamine Phosphoribosyldiphosphate Amidotransferase, EC 2.4.2.14
   L-glutamine + H2O + 5-Phospho-alpha-D-ribose 1-diphosphate -> L-glutamate + Diphosphate + 5-Phospho-beta-D-ribosylamine  (cytoplasm)
   Genes: HK47_RS13755 or WP_002913213.1 or HK47_RS24740

6. phosphoribosylglycinamide synthetase, EC 6.3.4.13
   ATP + Glycine + 5-Phospho-beta-D-ribosylamine -> ADP + N1-(5-Phospho-D-ribosyl)glycinamide + H+ + phosphate  (cytoplasm)
   Genes: WP_002884357.1 or HK47_RS18285

7. phosphoribosylglycinamide formyltransferase, irreversible, EC 2.1.2.2
   10-Formyltetrahydrofolate + N1-(5-Phospho-D-ribosyl)glycinamide -> N2-Formyl-N1-(5-phospho-D-ribosyl)glycinamide + H+ + 5,6,7,8-Tetrahydrofolate  (cytoplasm)
   Genes: WP_004152007.1 or HK47_RS23960 or HK47_RS23960 or WP_004152007.1

8. Phosphoribosylformylglycinamidine Synthase, EC 6.3.5.3
   ATP + N2-Formyl-N1-(5-phospho-D-ribosyl)glycinamide + L-glutamine + H2O -> ADP + 2-(Formamido)-N1-(5-phospho-D-ribosyl)acetamidine + L-glutamate + H+ + phosphate  (cytoplasm)
   Genes: unknown gene and HK47_RS13360 and HK47_RS13360

9. phosphoribosylaminoimidazole synthase, EC 6.3.3.1
   ATP + 2-(Formamido)-N1-(5-phospho-D-ribosyl)acetamidine -> ADP + 5-amino-1-(5-phospho-D-ribosyl)imidazole + 2 H+ + phosphate  (cytoplasm)
   Genes: HK47_RS23955 or WP_002913836.1 or HK47_RS23955 or WP_002913836.1

10. Phosphoribosylaminoimidazole carboxylase, EC 4.1.1.21
   5-amino-1-(5-phospho-D-ribosyl)imidazole + ATP + Bicarbonate -> 5-amino-1-(5-phospho-D-ribosyl)imidazole-4-carboxylate + ADP + H+ + phosphate  (cytoplasm)
   Genes: HK47_RS07880 and HK47_RS07875

11. phosphoribosylaminoimidazolesuccinocarboxamide synthase, EC 6.3.2.6
   5-amino-1-(5-phospho-D-ribosyl)imidazole-4-carboxylate + L-aspartate + ATP -> (S)-2-[5-Amino-1-(5-phospho-D-ribosyl)imidazole-4-carboxamido]succinate + ADP + H+ + phosphate  (cytoplasm)
   Genes: HK47_RS23880 or HK47_RS23955 or WP_002913836.1

12. GAR transformylase-T, EC 2.1.2.-
   ATP + Formate + N1-(5-Phospho-D-ribosyl)glycinamide -> ADP + N2-Formyl-N1-(5-phospho-D-ribosyl)glycinamide + H+ + phosphate  (cytoplasm)
   Genes: HK47_RS25540 or WP_002911418.1

13. Insosine Kinase, EC 2.7.1.73
   ATP + Inosine -> ADP + H+ + IMP  (cytoplasm)
   Genes: HK47_RS07765